A KEGG organism pathway
Organism: Rhodococcus pyridinivorans TG9 (Prokaryotes > Bacteria > Actinomycetota > Rhodococcus)
The steps and any description are KEGG's general ones. This genome's genes are matched to them by orthology.

## Reactions
1D-myo-Inositol 3-phosphate => myo-Inositol. 1D-myo-Inositol 3-phosphate + H2O <=> myo-Inositol + Orthophosphate (R01187, EC 3.1.3.25). Catalysed by myo-inositol-1(or 4)-monophosphatase: CEJ39_16030, CEJ39_12535.
Inositol 1-phosphate => myo-Inositol. Inositol 1-phosphate + H2O <=> myo-Inositol + Orthophosphate (R01185, EC 3.1.3.25). Catalysed by myo-inositol-1(or 4)-monophosphatase: CEJ39_16030, CEJ39_12535.
3-Oxopropanoate => Acetyl-CoA. 3-Oxopropanoate + CoA + NAD+ <=> Acetyl-CoA + CO2 + NADH + H+ (R00705, EC 1.2.1.18, 1.2.1.27). Catalysed by malonate-semialdehyde dehydrogenase (acetylating) / methylmalonate-semialdehyde dehydrogenase: mmsA (CEJ39_10385).
3-Oxopropanoate => Acetyl-CoA. 3-Oxopropanoate + CoA + NADP+ <=> Acetyl-CoA + CO2 + NADPH + H+ (R00706, EC 1.2.1.18). Catalysed by malonate-semialdehyde dehydrogenase (acetylating) / methylmalonate-semialdehyde dehydrogenase: mmsA.
Glycerone phosphate => D-Glyceraldehyde 3-phosphate. D-Glyceraldehyde 3-phosphate <=> Glycerone phosphate (R01015, EC 5.3.1.1). Catalysed by triosephosphate isomerase (TIM): CEJ39_13235.
1D-myo-Inositol 3-phosphate => 1-Phosphatidyl-1D-myo-inositol 3-phosphate. 1D-myo-Inositol 3-phosphate + CDP-diacylglycerol <=> 1-Phosphatidyl-1D-myo-inositol 3-phosphate + CMP (R13328, EC 2.7.8.-). Catalysed by phosphatidylinositol phosphate synthase: CEJ39_12745.
myo-Inositol 4-phosphate => myo-Inositol. myo-Inositol 4-phosphate + H2O <=> myo-Inositol + Orthophosphate (R01186, EC 3.1.3.25). Catalysed by myo-inositol-1(or 4)-monophosphatase: CEJ39_16030, CEJ39_12535.
D-Glucose 6-phosphate <=> 1D-myo-Inositol 3-phosphate (R07324, EC 5.5.1.4). Catalysed by myo-inositol-1-phosphate synthase: CEJ39_02500.

The pathway described above: Inositol phosphate metabolism - Rhodococcus pyridinivorans TG9
KEGG pathway rby00562
Class: Metabolism > Carbohydrate metabolism
